blankName (saracardoso/Metabolic_Models): Fatty acid oxidation (part 2 of 3)
Organism: Homo sapiens
455 reactions and 65 genes.

- (S)-3-hydroxytetradecanoyl-CoA [mitochondria] <=> (S)-3-hydroxytetradecanoyl-CoA [cytosol]. Transport of (S)-3-Hydroxytetradecanoyl Coenzyme A from Mitochondria into the Cytosol, encoded by DBI. PMID 20511713, 11859412, 16908521, 8001684.
- FAD + H2O + palmitoyl-CoA => FADH2 + 3-Hydroxyhexadecanoyl Coenzyme A in the mitochondria. Fatty Acid Beta Oxidation (C16->C16Oh), Mitochondrial, encoded by ACADVL and HADHA. PMID 9510849, 10657369.
- 3-Hydroxyhexadecanoyl Coenzyme A [mitochondria] <=> 3-Hydroxyhexadecanoyl Coenzyme A [cytosol]. Transport of 3-Hydroxyhexadecanoylcoa from Mitochondria into the Cytosol, encoded by DBI. PMID 20511713, 11859412, 16908521, 8001684.
- FAD + H2O + stearoyl-CoA => FADH2 + (S)-3-Hydroxyoctadecanoyl Coenzyme A in the mitochondria. Fatty Acid Beta Oxidation (C18->C18Oh), Mitochondrial, encoded by ACADVL and HADHA. PMID 11751554.
- (S)-3-Hydroxyoctadecanoyl Coenzyme A [mitochondria] <=> (S)-3-Hydroxyoctadecanoyl Coenzyme A [cytosol]. Transport of (S)-3-Hydroxyoctadecanoyl Coenzyme A from Mitochondria into the Cytosol, encoded by DBI. PMID 20511713, 11859412, 16908521, 8001684.
- CoA + dihomo-gamma-linolenoyl-CoA + FAD + H2O + NAD+ => acetyl-CoA + FADH2 + gamma-linolenoyl-CoA + H+ + NADH in the mitochondria. Beta Oxidation of Fatty Acid (EC 4.2.1.74), encoded by ACADM or ACADS.
- 5 CoA + gamma-linolenoyl-CoA + 5 H2O + 5 NAD+ + 2 O2 => 5 acetyl-CoA + 5 H+ + 2 H2O2 + 5 NADH + octanoyl-CoA in the mitochondria. Beta Oxidation of Fatty Acid (EC 4.2.1.74), encoded by ACADM or ACADS.
- CoA + FAD + gamma-linolenoyl-CoA + H2O + NAD+ => acetyl-CoA + FADH2 + H+ + NADH + 4,7,10-Hexadecatrienoyl Coenzyme A in the mitochondria. Fatty Acid Beta Oxidation (C18:3->C16:3), Mitochondrial, encoded by ACADVL and HADHA and HADHB. PMID 20195903, 20490924, 17143551.
- FAD + 4,7,10-Hexadecatrienoyl Coenzyme A => FADH2 + 2,4,7,10-Hexadecatetraenoyl Coenzyme A in the mitochondria. Fatty Acid Beta Oxidation (C16:3->C16:4), Mitochondrial, encoded by ACADVL. PMID 17374501.
- H+ + NADPH + 2,4,7,10-Hexadecatetraenoyl Coenzyme A => NADP+ + 3,7,10-Hexadecatrienoyl Coenzyme A in the mitochondria. Fatty Acid Beta Oxidation (C16:4->C16:3), Mitochondrial, encoded by DECR1. PMID 7818482.
- 3,7,10-Hexadecatrienoyl Coenzyme A => 2,7,10-Hexadecatrienoyl Coenzyme A in the mitochondria. Isomerization (C16:3), Mitochondrial, encoded by ECI1. PMID 15351645.
- CoA + H2O + NAD+ + 2,7,10-Hexadecatrienoyl Coenzyme A => acetyl-CoA + H+ + NADH + 5,8-Tetradecadienoyl Coenzyme A in the mitochondria. Fatty Acid Beta Oxidation (C16:3->C14:2), Mitochondrial, encoded by HADHA and HADHB. PMID 20195903, 20490924, 17143551.
- CoA + FAD + H2O + NAD+ + 5,8-Tetradecadienoyl Coenzyme A => acetyl-CoA + FADH2 + H+ + NADH + 3,6-Dodecadienoyl Coenzyme A in the mitochondria. Fatty Acid Beta Oxidation (C14:2->C12:2), Mitochondrial, encoded by ACADVL and HADHA and HADHB. PMID 20195903, 20490924, 17143551.
- 3,6-Dodecadienoyl Coenzyme A => 2,6-Dodecadienoyl Coenzyme A in the mitochondria. Isomerization (C12:2), Mitochondrial, encoded by ECI1. PMID 15351645.
- CoA + H2O + NAD+ + 2,6-Dodecadienoyl Coenzyme A => 4-cis-decenoyl-CoA + acetyl-CoA + H+ + NADH in the mitochondria. Fatty Acid Beta Oxidation (C12:2->C10:1), Mitochondrial, encoded by ECHS1 and HADH and ACAA2. PMID 20195903, 20490924, 17143551.
- 4-cis-decenoyl-CoA + O2 => 2-trans-4-cis-decadienoyl-CoA + H2O2 in the mitochondria. Acyl Coenzyme A Oxidase (EC 1.3.3.6), encoded by ACOX1. PMID 11356164, 7775433.
- 2-trans-4-cis-decadienoyl-CoA + H+ + NADPH => NADP+ + trans-3-decenoyl-CoA in the mitochondria. Reduction (C10:2->C10:1), Mitochondrial, encoded by DECR1. PMID 7818482.
- (8Z,11Z,14Z,17Z)-eicosatetraenoyl-CoA + CoA + FAD + H2O + NAD+ => (6Z,9Z,12Z,15Z)-octadecatetraenoyl-CoA + acetyl-CoA + FADH2 + H+ + NADH in the mitochondria. Beta Oxidation Fatty Acid (EC 4.2.1.74), encoded by ACADM or ACADS.
- (6Z,9Z,12Z,15Z)-octadecatetraenoyl-CoA + 5 CoA + FAD + 5 H2O + 5 NAD+ => 5 acetyl-CoA + FADH2 + 5 H+ + 5 NADH + octanoyl-CoA in the mitochondria. Beta Oxidation of Fatty Acid (EC 4.2.1.74), encoded by ACADM or ACADS.
- (6Z,9Z,12Z,15Z)-octadecatetraenoyl-CoA + CoA + FAD + H2O + NAD+ => acetyl-CoA + FADH2 + H+ + NADH + 4,7,10,13-Hexadecatetraenoyl Coenzyme A in the mitochondria. Fatty Acid Beta Oxidation (C18:4->C16:4), Mitochondrial, encoded by ACADVL and HADHA and HADHB. PMID 20195903, 20490924, 17143551.
- FAD + 4,7,10,13-Hexadecatetraenoyl Coenzyme A => FADH2 + 2,4,7,10,13-Hexadecapentaenoyl Coenzyme A in the mitochondria. Fatty Acid Beta Oxidation (C16:4->C16:5), Mitochondrial, encoded by ACADVL. PMID 17374501.
- H+ + NADPH + 2,4,7,10,13-Hexadecapentaenoyl Coenzyme A => NADP+ + 3,7,10,13-Hexadecatetraenoyl Coenzyme A in the mitochondria. Fatty Acid Beta Oxidation (C16:5->C16:4), Mitochondrial, encoded by DECR1. PMID 7818482.
- 3,7,10,13-Hexadecatetraenoyl Coenzyme A => 2,7,10,13-Hexadecatetraenoyl Coenzyme A in the mitochondria. Isomerization (C16:4), Mitochondrial, encoded by ECI1. PMID 15351645.
- CoA + H2O + NAD+ + 2,7,10,13-Hexadecatetraenoyl Coenzyme A => acetyl-CoA + H+ + NADH + 5,8,11-Tetradecatrienoyl Coenzyme A in the mitochondria. Fatty Acid Beta Oxidation (C16:4->C14:3), Mitochondrial, encoded by HADHA and HADHB. PMID 20195903, 20490924, 17143551.
- (7Z,10Z,13Z,16Z)-docosatetraenoyl-CoA + CoA + FAD + H2O + NAD+ => acetyl-CoA + arachidonyl-CoA + FADH2 + H+ + NADH in the mitochondria. Beta Oxidation of Long Chain Fatty Acid (EC 4.2.1.74), encoded by ACADM or ACADS.
- arachidonyl-CoA + 9 CoA + 5 FAD + 9 H2O + 9 NAD+ => 10 acetyl-CoA + 5 FADH2 + 9 H+ + 9 NADH in the mitochondria. Beta Oxidation of Long Chain Fatty Acid (EC 1.3.99.3), encoded by ACADM or ACADS. PMID 2565344, 3035565.
- (4Z,7Z,10Z,13Z,16Z)-docosapentaenoyl-CoA + CoA + H2O + NAD+ + O2 => (5Z,8Z,11Z,14Z,17Z)-eicosapentaenoyl-CoA + acetyl-CoA + H+ + H2O2 + NADH in the mitochondria. Beta Oxidation of Long Chain Fatty Acid (EC 4.2.1.74), encoded by ACADM or ACADS.
- (5Z,8Z,11Z,14Z,17Z)-eicosapentaenoyl-CoA + CoA + H2O + NAD+ => (6Z,9Z,12Z,15Z)-octadecatetraenoyl-CoA + acetyl-CoA + H+ + NADH in the mitochondria. Beta Oxidation of Fatty Acid (EC 4.2.1.74), encoded by ACADM or ACADS.
- (4Z,7Z,10Z,13Z,16Z,19Z)-docosahexaenoyl-CoA + CoA + H2O + NAD+ => (5Z,8Z,11Z,14Z,17Z)-eicosapentaenoyl-CoA + acetyl-CoA + H+ + NADH in the mitochondria. Beta Oxidation of Long Chain Fatty Acid (EC 4.2.1.74), encoded by ACADM or ACADS. PMID 2565344, 3035565.
- (15Z)-tetracosenoyl-CoA + 3 CoA + 3 H2O + 3 NAD+ + 3 O2 => 3 acetyl-CoA + 3 H+ + 3 H2O2 + 3 NADH + oleoyl-CoA in the peroxisome. Beta Oxidation of Long Chain Fatty Acid (EC 4.2.1.74), encoded by (ACAA1 and HSD17B4 and ACOX1) or (ACAA1 and EHHADH and ACOX1).
- 3-oxo-all-cis-6,9,12,15,18-tetracosapentaenoyl-CoA + CoA + 2 H+ <=> acetyl-CoA + (7Z,10Z,13Z,16Z)-docosatetraenoyl-CoA in the peroxisome. Acetyl Coenzyme A C-Acyltransferase (EC 2.3.1.16), encoded by ACAA1. PMID 11734209.
- CoA + H2O + NAD+ + O2 + (7Z,10Z,13Z,16Z)-docosatetraenoyl-CoA => acetyl-CoA + arachidonyl-CoA + H+ + H2O2 + NADH in the peroxisome. Beta Oxidation of Long Chain Fatty Acid (EC 4.2.1.74), encoded by (ACAA1 and HSD17B4 and ACOX1) or (ACAA1 and EHHADH and ACOX1).
- arachidonyl-CoA + L-carnitine => CoA + arachidonyl-carnitine in the peroxisome. Palmitoyl Coenzyme A:L-Carnitine O-Palmitoyltransferase (EC 2.3.1.21), encoded by CPT1A and CPT2. PMID 1735445, 1988962, 2355017, 6361812, 7892212. Closed in the default model.
- (9Z,12Z,15Z,18Z)-tetracosatetraenoyl-CoA + CoA + H2O + NAD+ + O2 => acetyl-CoA + H+ + H2O2 + NADH + (7Z,10Z,13Z,16Z)-docosatetraenoyl-CoA in the peroxisome. Beta Oxidation of Long Chain Fatty Acid (EC 4.2.1.74), encoded by (ACAA1 and HSD17B4 and ACOX1) or (ACAA1 and EHHADH and ACOX1).
- (9Z,12Z,15Z,18Z,21Z)-tetracosapentaenoyl-CoA + CoA + H2O + NAD+ + O2 => acetyl-CoA + H+ + H2O2 + NADH + (7Z,10Z,13Z,16Z,19Z)-docosapentaenoyl-CoA in the peroxisome. Beta Oxidation of Long Chain Fatty Acid (EC 4.2.1.74), encoded by (ACAA1 and HSD17B4 and ACOX1) or (ACAA1 and EHHADH and ACOX1).
- (6Z,9Z,12Z,15Z,18Z)-tetracosapentaenoyl-CoA + CoA + H2O + NAD+ + O2 => (4Z,7Z,10Z,13Z,16Z)-docosapentaenoyl-CoA + acetyl-CoA + H+ + H2O2 + NADH in the peroxisome. Beta Oxidation of Long Chain Fatty Acid (EC 4.2.1.74), encoded by (ACAA1 and HSD17B4 and ACOX1) or (ACAA1 and EHHADH and ACOX1).
- (4Z,7Z,10Z,13Z,16Z)-docosapentaenoyl-CoA + CoA + H2O + NAD+ + O2 => acetyl-CoA + H+ + H2O2 + NADH + (5Z,8Z,11Z,14Z,17Z)-eicosapentaenoyl-CoA in the peroxisome. Beta Oxidation of Long Chain Fatty Acid (EC 4.2.1.74), encoded by (ACAA1 and HSD17B4 and ACOX1) or (ACAA1 and EHHADH and ACOX1).
- CoA + H2O + NAD+ + (5Z,8Z,11Z,14Z,17Z)-eicosapentaenoyl-CoA => acetyl-CoA + H+ + NADH + (6Z,9Z,12Z,15Z)-octadecatetraenoyl-CoA in the peroxisome. Beta Oxidation of Long Chain Fatty Acid (EC 4.2.1.74), encoded by (ACAA1 and EHHADH and ACOX1) or (ACAA1 and HSD17B4 and ACOX1).
- 5 CoA + 5 H2O + 5 NAD+ + O2 + (6Z,9Z,12Z,15Z)-octadecatetraenoyl-CoA => 5 acetyl-CoA + 5 H+ + H2O2 + 5 NADH + octanoyl-CoA in the peroxisome. Beta Oxidation of Long Chain Fatty Acid (EC 4.2.1.74), encoded by (ACAA1 and HSD17B4 and ACOX1) or (ACAA1 and EHHADH and ACOX1).
- CoA + H2O + NAD+ + O2 + octanoyl-CoA => acetyl-CoA + H+ + H2O2 + hexanoyl-CoA + NADH in the peroxisome. Fatty Acid Beta Oxidation (C8->C6), Peroxisomal, encoded by ACAA1 and EHHADH and HSD17B4 and ACOX1. PMID 11411544.
- CoA + H2O + hexanoyl-CoA + NAD+ + O2 => acetyl-CoA + butyryl-CoA + H+ + H2O2 + NADH in the peroxisome. Fatty Acid Beta Oxidation (C6->C4), Peroxisomal, encoded by ACAA1 and EHHADH and HSD17B4 and ACOX1. PMID 11356164.
- H2O + hexanoyl-CoA => CoA + H+ + Hexanoate (N-C6:0) in the peroxisome. Acylcoa Hydrolase, Peroxisome, no gene assigned. Closed in the default model.
- CoA + H2O + NAD+ + O2 + (6Z,9Z,12Z,15Z)-octadecatetraenoyl-CoA => acetyl-CoA + H+ + H2O2 + NADH + 4,7,10,13-Hexadecatetraenoyl Coenzyme A in the peroxisome. Fatty Acid Beta Oxidation (C18:4->C16:4), Peroxisomal, encoded by ACAA1 and EHHADH and HSD17B4 and ACOX1. PMID 20558530.
- O2 + 4,7,10,13-Hexadecatetraenoyl Coenzyme A => H2O2 + 2,4,7,10,13-Hexadecapentaenoyl Coenzyme A in the peroxisome. Fatty Acid Beta Oxidation (C16:4->C16:5), Peroxisomal, encoded by ACOX1. PMID 18536048, 17458872.
- H+ + NADPH + 2,4,7,10,13-Hexadecapentaenoyl Coenzyme A => NADP+ + 3,7,10,13-Hexadecatetraenoyl Coenzyme A in the peroxisome. Fatty Acid Beta Oxidation (C16:5->C16:4), Peroxisomal, encoded by DECR2. PMID 11514237.
- 3,7,10,13-Hexadecatetraenoyl Coenzyme A => 2,7,10,13-Hexadecatetraenoyl Coenzyme A in the peroxisome. Isomerization (C16:4), Peroxisomal, encoded by EHHADH or ECI2. PMID 1495956, 2303409, 10419495, 3582650.
- CoA + H2O + NAD+ + 2,7,10,13-Hexadecatetraenoyl Coenzyme A => acetyl-CoA + H+ + NADH + 5,8,11-Tetradecatrienoyl Coenzyme A in the peroxisome. Fatty Acid Beta Oxidation (C16:4->C14:3), Peroxisomal, encoded by ACAA1 and EHHADH and HSD17B4. PMID 7876265, 20558530.
- CoA + H2O + NAD+ + O2 + 5,8,11-Tetradecatrienoyl Coenzyme A => acetyl-CoA + H+ + H2O2 + NADH + 3,6,9-Dodecatrienoyl Coenzyme A in the peroxisome. Fatty Acid Beta Oxidation (C14:3->C12:3), Peroxisomal, encoded by ACAA1 and EHHADH and HSD17B4 and ACOX1. PMID 20558530.
- 3,6,9-Dodecatrienoyl Coenzyme A => 2,6,9-Dodecatrienoyl Coenzyme A in the peroxisome. Isomerization (C12:3), Peroxisomal, encoded by EHHADH or ECI2. PMID 1495956, 2303409, 10419495, 3582650.
- CoA + H2O + NAD+ + 2,6,9-Dodecatrienoyl Coenzyme A => acetyl-CoA + H+ + NADH + 4,7-Decadienoyl Coenzyme A in the peroxisome. Fatty Acid Beta Oxidation (C12:3->C10:2), Peroxisomal, encoded by ACAA1 and EHHADH and HSD17B4. PMID 20558530, 20064629.
- O2 + 4,7-Decadienoyl Coenzyme A => H2O2 + 2,4,7-Decatrienoyl Coenzyme A in the peroxisome. Fatty Acid Beta Oxidation (C10:2->C10:3), Peroxisomal, encoded by ACOX1. PMID 18536048, 17458872.
- H+ + NADPH + 2,4,7-Decatrienoyl Coenzyme A => NADP+ + 3,7-Decadienoyl Coenzyme A in the peroxisome. Fatty Acid Beta Oxidation (C10:3->C10:2), Peroxisomal, encoded by DECR2. PMID 11514237.
- 3,7-Decadienoyl Coenzyme A => 2,7-Decadienoyl Coenzyme A in the peroxisome. Isomerization (C10:2), Peroxisomal, encoded by EHHADH or ECI2. PMID 1495956, 2303409, 10419495, 3582650.
- CoA + H2O + NAD+ + 2,7-Decadienoyl Coenzyme A => acetyl-CoA + H+ + NADH + 5-Octenoyl Coenzyme A in the peroxisome. Fatty Acid Beta Oxidation (C10:2->C8:1), Peroxisomal, encoded by ACAA1 and EHHADH and HSD17B4. PMID 20558530.
- CoA + H2O + NAD+ + O2 + 5-Octenoyl Coenzyme A => acetyl-CoA + H+ + H2O2 + NADH + 3-Hexenoyl Coenzyme A in the peroxisome. Fatty Acid Beta Oxidation (C8:1->C6:1), Peroxisomal, encoded by ACAA1 and EHHADH and HSD17B4 and ACOX1. PMID 20558530.
- 3-Hexenoyl Coenzyme A => (2E)-hexenoyl-CoA in the peroxisome. Isomerization (C6:1), Peroxisomal, encoded by EHHADH or ECI2. PMID 1495956, 2303409, 10419495, 3582650.
- (2E)-hexenoyl-CoA + CoA + H2O + NAD+ => acetyl-CoA + butyryl-CoA + H+ + NADH in the peroxisome. Fatty Acid Beta Oxidation (C6:1->C4:0), Peroxisomal, encoded by ACAA1 and EHHADH and HSD17B4. PMID 20064629.
- (4Z,7Z,10Z,13Z,16Z)-docosapentaenoyl-CoA + O2 => H2O2 + 2,4,7,10,13,16-Docosahexenoyl Coenzyme A in the peroxisome. Fatty Acid Beta Oxidation (C22:5->C22:6), Peroxisomal, encoded by ACOX1. PMID 18536048, 17458872.
- H+ + NADPH + 2,4,7,10,13,16-Docosahexenoyl Coenzyme A => NADP+ + 3,7,10,13,16-Docosapentenoyl Coenzyme A in the peroxisome. Fatty Acid Beta Oxidation (C22:6->C22:5), Peroxisomal, encoded by DECR2. PMID 11514237.
- 3,7,10,13,16-Docosapentenoyl Coenzyme A => 2,7,10,13,16-Docosapentenoyl Coenzyme A in the peroxisome. Isomerization (C22:5), Peroxisomal, encoded by EHHADH or ECI2. PMID 1495956, 2303409, 10419495, 3582650.
- CoA + H2O + NAD+ + 2,7,10,13,16-Docosapentenoyl Coenzyme A => acetyl-CoA + H+ + NADH + 5,8,11,14-Eicosatetraenoyl Coenzyme A in the peroxisome. Fatty Acid Beta Oxidation (C22:5->C20:4), Peroxisomal, encoded by ACAA1 and EHHADH and HSD17B4. PMID 20064629.
- O2 + 5,8,11,14-Eicosatetraenoyl Coenzyme A => H2O2 + 2,5,8,11,14-Eicosapentaenoyl Coenzyme A in the peroxisome. Fatty Acid Beta Oxidation (C20:4->C20:5), Peroxisomal, encoded by ACOX1. PMID 18536048, 17458872.
- CoA + H2O + NAD+ + 2,5,8,11,14-Eicosapentaenoyl Coenzyme A => acetyl-CoA + H+ + NADH + 3,6,9,12-Octadecatetraenoyl Coenzyme A in the peroxisome. Fatty Acid Beta Oxidation (C20:5->C18:4), Peroxisomal, encoded by ACAA1 and EHHADH and HSD17B4. PMID 20064629.
- 3,6,9,12-Octadecatetraenoyl Coenzyme A => 2,6,9,12-Octadecatetraenoyl Coenzyme A in the peroxisome. Isomerization (C18:4), Peroxisomal, encoded by EHHADH or ECI2. PMID 1495956, 2303409, 10419495, 3582650.
- CoA + H2O + NAD+ + 2,6,9,12-Octadecatetraenoyl Coenzyme A => acetyl-CoA + H+ + NADH + 4,7,10-Hexadecatrienoyl Coenzyme A in the peroxisome. Fatty Acid Beta Oxidation (C18:4->C16:3), Peroxisomal, encoded by ACAA1 and EHHADH and HSD17B4. PMID 20064629.
- O2 + 4,7,10-Hexadecatrienoyl Coenzyme A => H2O2 + 2,4,7,10-Hexadecatetraenoyl Coenzyme A in the peroxisome. Fatty Acid Beta Oxidation (C16:3->C16:4), Peroxisomal, encoded by ACOX1. PMID 18536048, 17458872.
- H+ + NADPH + 2,4,7,10-Hexadecatetraenoyl Coenzyme A => NADP+ + 3,7,10-Hexadecatrienoyl Coenzyme A in the peroxisome. Fatty Acid Beta Oxidation (C16:4->C16:3), Peroxisomal, encoded by DECR2. PMID 11514237.
- 3,7,10-Hexadecatrienoyl Coenzyme A => 2,7,10-Hexadecatrienoyl Coenzyme A in the peroxisome. Isomerization (C16:3), Peroxisomal, encoded by EHHADH or ECI2. PMID 1495956, 2303409, 10419495, 3582650.
- CoA + H2O + NAD+ + 2,7,10-Hexadecatrienoyl Coenzyme A => acetyl-CoA + H+ + NADH + 5,8-Tetradecadienoyl Coenzyme A in the peroxisome. Fatty Acid Beta Oxidation (C16:3->C14:2), Peroxisomal, encoded by ACAA1 and EHHADH and HSD17B4. PMID 20558530.
- CoA + H2O + NAD+ + O2 + 5,8-Tetradecadienoyl Coenzyme A => acetyl-CoA + H+ + H2O2 + NADH + 3,6-Dodecadienoyl Coenzyme A in the peroxisome. Fatty Acid Beta Oxidation (C14:2->C12:2), Peroxisomal, encoded by ACAA1 and EHHADH and HSD17B4 and ACOX1. PMID 20558530.
- 3,6-Dodecadienoyl Coenzyme A => 2,6-Dodecadienoyl Coenzyme A in the peroxisome. Isomerization (C12:2), Peroxisomal, encoded by EHHADH or ECI2. PMID 1495956, 2303409, 10419495, 3582650.
- CoA + H2O + NAD+ + 2,6-Dodecadienoyl Coenzyme A => 4-cis-decenoyl-CoA + acetyl-CoA + H+ + NADH in the peroxisome. Fatty Acid Beta Oxidation (C12:2->C10:1), Peroxisomal, encoded by ACAA1 and EHHADH and HSD17B4. PMID 20558530.
- 4-cis-decenoyl-CoA + FAD => 2-trans-4-cis-decadienoyl-CoA + FADH2 in the peroxisome. RE1519X (EC 1.3.99.13), encoded by ACOX3 or ACOX1. PMID 10407780, 11356167, 8973539.
- 2-trans-4-cis-decadienoyl-CoA + H+ + NADPH => NADP+ + trans-3-decenoyl-CoA in the peroxisome. Fatty Acid Beta Oxidation (C10:2->C10:1), Peroxisomal, encoded by DECR2. PMID 11514237.
- 4-cis-decenoyl-CoA + O2 => 2-trans-4-cis-decadienoyl-CoA + H2O2 in the peroxisome. Fatty Acid Beta Oxidation (C10:1->C10:2), Peroxisomal, encoded by ACOX1. PMID 18536048, 17458872.
- (6Z,9Z,12Z,15Z,18Z,21Z)-tetracosahexaenoyl-CoA + CoA + H2O + NAD+ + O2 => (4Z,7Z,10Z,13Z,16Z,19Z)-docosahexaenoyl-CoA + acetyl-CoA + H+ + H2O2 + NADH in the peroxisome. Beta Oxidation of Long Chain Fatty Acid (EC 4.2.1.74), encoded by (ACAA1 and HSD17B4 and ACOX1) or (ACAA1 and EHHADH and ACOX1).
- (4Z,7Z,10Z,13Z,16Z,19Z)-docosahexaenoyl-CoA + CoA + H2O + NAD+ => acetyl-CoA + H+ + NADH + (5Z,8Z,11Z,14Z,17Z)-eicosapentaenoyl-CoA in the peroxisome. Beta Oxidation of Long Chain Fatty Acid (EC 4.2.1.74), encoded by (ACAA1 and HSD17B4 and ACOX1) or (ACAA1 and EHHADH and ACOX1).
- CoA + H2O + hexacosanoyl-CoA + NAD+ + O2 => acetyl-CoA + H+ + H2O2 + NADH + tetracosanoyl-CoA in the peroxisome. Beta Oxidation of Long Chain Fatty Acid (EC 4.2.1.74), encoded by (ACAA1 and HSD17B4 and ACOX1) or (ACAA1 and EHHADH and ACOX1).
- 2 CoA + 2 H2O + 2 NAD+ + 2 O2 + tetracosanoyl-CoA => 2 acetyl-CoA + eicosanoyl-CoA + 2 H+ + 2 H2O2 + 2 NADH in the peroxisome. Beta Oxidation of Long Chain Fatty Acid (EC 4.2.1.74), encoded by (ACAA1 and HSD17B4 and ACOX1) or (ACAA1 and EHHADH and ACOX1).
- CoA + eicosanoyl-CoA + H2O + NAD+ + O2 => acetyl-CoA + H+ + H2O2 + NADH + stearoyl-CoA in the peroxisome. Beta Oxidation of Long Chain Fatty Acid (EC 4.2.1.74), encoded by (ACAA1 and HSD17B4 and ACOX1) or (ACAA1 and EHHADH and ACOX1).
- CoA + H2O + NAD+ + O2 + stearoyl-CoA => acetyl-CoA + H+ + H2O2 + NADH + palmitoyl-CoA in the peroxisome. Beta Oxidation of Long Chain Fatty Acid (EC 2.3.1.16), encoded by (ACAA1 and HSD17B4 and ACOX1) or (ACAA1 and EHHADH and ACOX1).
- 4 CoA + 4 H2O + 4 NAD+ + 4 O2 + palmitoyl-CoA => 4 acetyl-CoA + 4 H+ + 4 H2O2 + 4 NADH + octanoyl-CoA in the peroxisome. Beta Oxidation of Long Chain Fatty Acid (EC 4.2.1.74), encoded by (ACAA1 and HSD17B4 and ACOX1) or (ACAA1 and EHHADH and ACOX1).
- L-carnitine + palmitoyl-CoA <=> CoA + L-palmitoylcarnitine in the peroxisome. Palmitoyl Coenzyme A:L-Carnitine O-Palmitoyltransferase (EC 2.3.1.21), encoded by CPT1A and CPT2. PMID 1735445, 1988962, 2355017, 6361812, 7892212.
- CoA + H2O + NAD+ + O2 + palmitoyl-CoA => acetyl-CoA + H+ + H2O2 + myristoyl-CoA + NADH in the peroxisome. Fatty Acid Beta Oxidation (C16->C14), Peroxisomal, encoded by ACAA1 and EHHADH and HSD17B4 and ACOX1. PMID 11411544, 7876265.
- CoA + H2O + myristoyl-CoA + NAD+ + O2 => acetyl-CoA + H+ + H2O2 + lauroyl-CoA + NADH in the peroxisome. Fatty Acid Beta Oxidation (C14->C12), Peroxisomal, encoded by ACAA1 and EHHADH and HSD17B4 and ACOX1. PMID 11411544.
- CoA + H2O + lauroyl-CoA + NAD+ + O2 => acetyl-CoA + decanoyl-CoA + H+ + H2O2 + NADH in the peroxisome. Fatty Acid Beta Oxidation (C12->C10), Peroxisomal, encoded by ACAA1 and EHHADH and HSD17B4 and ACOX1. PMID 11411544.
- CoA + decanoyl-CoA + H2O + NAD+ + O2 => acetyl-CoA + H+ + H2O2 + NADH + octanoyl-CoA in the peroxisome. Fatty Acid Beta Oxidation (C10->C8), Peroxisomal, encoded by ACAA1 and EHHADH and HSD17B4 and ACOX1. PMID 11411544.
- CoA + H2O + NAD+ + O2 + tetracosanoyl-CoA => acetyl-CoA + docosanoyl-CoA + H+ + H2O2 + NADH in the peroxisome. Fatty Acid Beta Oxidation (C24->C22), Peroxisomal, encoded by ACAA1 and EHHADH and HSD17B4 and ACOX1. PMID 2117919.
- CoA + docosanoyl-CoA + H2O + NAD+ + O2 => acetyl-CoA + eicosanoyl-CoA + H+ + H2O2 + NADH in the peroxisome. Fatty Acid Beta Oxidation (C22->C20), Peroxisomal, encoded by ACAA1 and EHHADH and HSD17B4 and ACOX1. PMID 11124748.
- heptadecanoylcarnitine [cytosol] <=> heptadecanoylcarnitine [mitochondria]. Heptadecanoate Transport into the Mitochondria (EC 1.1.1.88), encoded by SLC25A20. PMID 14598172.
- cholesterol + PC-LD pool => cholesterol-ester pool + 2-lysolecithin pool in the extracellular. Lecithin-Cholesterol Acyltransferase (EC 2.3.1.43), encoded by LCAT. PMID 11435418, 11966470. Closed in the default model.
- (6Z,9Z)-octadecadienoylcarnitine [cytosol] <=> (6Z,9Z)-octadecadienoylcarnitine [mitochondria]. Transport into the Mitochondria (Carnitine) (EC 4.4.1.5), encoded by SLC25A20.
- linoleic-carnitine [cytosol] <=> linoleic-carnitine [mitochondria]. Transport into the Mitochondria (Carnitine), encoded by SLC25A20.
- gamma-linolenoylcarnitine [cytosol] <=> gamma-linolenoylcarnitine [mitochondria]. Transport into the Mitochondria (Carnitine), encoded by SLC25A20.
- O-propanoylcarnitine [peroxisome] => O-propanoylcarnitine [cytosol]. Transport into the Cytosol from Peroxisome (Carnitine), no gene assigned. PMID 7654220. Closed in the default model.
- O-propanoylcarnitine [cytosol] <=> O-propanoylcarnitine [mitochondria]. Transport into the Mitochondria from Cytosol (Carnitine), encoded by SLC25A20. PMID 7654220.
- pentadecanoylcarnitine [cytosol] <=> pentadecanoylcarnitine [mitochondria]. Pentadecanoate Transport into the Mitochondria (EC 4.2.1.17), encoded by SLC25A20. PMID 14598172.
- (6Z,9Z,12Z,15Z)-octadecatetraenoylcarnitine [cytosol] <=> (6Z,9Z,12Z,15Z)-octadecatetraenoylcarnitine [mitochondria]. Transport into the Mitochondria (Carnitine) (EC 2.4.99.7), encoded by SLC25A20.
- (9Z,12Z,15Z,18Z,21Z)-tetracosapentaenoylcarnitine [cytosol] <=> (9Z,12Z,15Z,18Z,21Z)-tetracosapentaenoylcarnitine [mitochondria]. Transport into the Mitochondria (Carnitine), encoded by SLC25A20.
- (6Z,9Z,12Z,15Z,18Z)-tetracosapentaenoylcarnitine [cytosol] <=> (6Z,9Z,12Z,15Z,18Z)-tetracosapentaenoylcarnitine [mitochondria]. Transport into the Mitochondria (Carnitine) (EC 3.6.1.15), encoded by SLC25A20.
- (9Z,12Z,15Z,18Z)-tetracosatetraenoylcarnitine [cytosol] <=> (9Z,12Z,15Z,18Z)-tetracosatetraenoylcarnitine [mitochondria]. Transport into the Mitochondria (Carnitine), encoded by SLC25A20.
- (5Z,8Z,11Z,14Z,17Z)-eicosapentaenoylcarnitine [cytosol] <=> (5Z,8Z,11Z,14Z,17Z)-eicosapentaenoylcarnitine [mitochondria]. Transport into the Mitochondria (Carnitine) (EC 1.11.1.7), encoded by SLC25A20.
- tetradecenoylcarnitine(5) [cytosol] <=> tetradecenoylcarnitine(5) [mitochondria]. Transport into the Mitochondria (Carnitine) (EC 2.7.1.28), encoded by SLC25A20.
- L-carnitine + linoleoyl-CoA => CoA + linoleic-carnitine in the peroxisome. Palmitoyl Coenzyme A:L-Carnitine O-Palmitoyltransferase (EC 2.3.1.21), encoded by CPT1A and CPT2. PMID 1735445, 1988962, 2355017, 6361812, 7892212. Closed in the default model.
- ATP + CoA + palmitolate => AMP + PPi + (2E)-hexadecenoyl-CoA in the endoplasmic reticulum. Long-Chain-Fatty-Acid---Coa Ligase (EC 6.2.1.3), encoded by ACSL4 or ACSL3 or ACSBG2 or SLC27A2 or ACSL1 or ACSL6 or ACSL5. PMID 8584017.
- ATP + CoA + palmitolate => AMP + PPi + (2E)-hexadecenoyl-CoA in the cytosol. Long-Chain-Fatty-Acid---Coa Ligase (EC 6.2.1.3), encoded by ACSL4 or ACSL3 or ACSBG2 or SLC27A2 or ACSL1 or ACSL6 or ACSL5. PMID 8584017.
- ATP + CoA + 8 H+ + stearidonic acid => AMP + PPi + stearoyl-CoA in the endoplasmic reticulum. Long-Chain-Fatty-Acid---Coa Ligase (EC 6.2.1.3), encoded by ACSL4 or ACSL3 or ACSBG2 or SLC27A2 or ACSL1 or ACSL6 or ACSL5. PMID 8584017.
- ATP + CoA + linolenate => AMP + gamma-linolenoyl-CoA + PPi in the endoplasmic reticulum. Long-Chain-Fatty-Acid---Coa Ligase (EC 6.2.1.3), encoded by ACSL4 or ACSL3 or ACSBG2 or SLC27A2 or ACSL1 or ACSL6 or ACSL5. PMID 8584017.
- 3-oxooleoyl-CoA + CoA => acetyl-CoA + palmitoleoyl-CoA in the mitochondria. Long-Chain-Acyl Coenzyme A Dehydrogenase (EC 2.3.1.86), encoded by (HADHB and ACAA2) or (ACAA1 and HADHB).
- FAD + linoleoyl-CoA <=> FADH2 + trans,cis,cis-2,9,12-octadecatrienoyl-CoA in the peroxisome. RE1516X (EC 1.3.99.13), encoded by ACOX3 or ACOX1. PMID 10407780, 11356167, 8973539.
- cis,cis-palmito-7,10-dienoyl-CoA + FAD <=> FADH2 + trans,cis,cis-2,7,10-hexadecatrienoyl-CoA in the peroxisome. RE1517X (EC 1.3.99.13), encoded by ACOX3 or ACOX1. PMID 10407780, 11356167, 8973539.
- cis,cis-myristo-5,8-dienoyl-CoA + FAD <=> FADH2 + trans-2-cis,cis-5,8-tetradecatrienoyl-CoA in the peroxisome. RE1518X (EC 1.3.99.13), encoded by ACOX3 or ACOX1. PMID 10407780, 11356167, 8973539.
- ATP + CoA + palmitolate => AMP + palmitoleoyl-CoA + PPi in the mitochondria. Long-Chain-Fatty-Acid- Coenzyme A Ligase (EC 6.2.1.3), encoded by ACSL4 or ACSL3 or ACSL1 or ACSL6 or ACSL5. PMID 10479480, 9784915.
- FAD + palmitoleoyl-CoA <=> FADH2 + trans,cis-hexadeca-2,9-dienoyl-CoA in the peroxisome. RE2913X (EC 1.3.99.3), encoded by ACOX3 or ACOX1. PMID 1047780, 11135616, 8973539.
- (7Z)-tetradecenoyl-CoA + FAD <=> FADH2 + trans,cis-myristo-2,7-dienoyl-CoA in the peroxisome. RE2914X (EC 1.3.99.3), encoded by ACOX3 or ACOX1. PMID 1047780, 11135616, 8973539.
- cis,cis-myristo-5,8-dienoyl-CoA + O2 => H2O2 + trans-2-cis,cis-5,8-tetradecatrienoyl-CoA in the mitochondria. Acyl Coenzyme A Oxidase (EC 1.3.3.6), encoded by ACOX1. PMID 10407780, 7775433.
- trans-2-cis,cis-5,8-tetradecatrienoyl-CoA <=> (3E,5Z,8Z)-Tetradecatrienoyl Coenzyme A in the mitochondria. Dodecenoyl Coenzyme A Isomerase (EC 5.3.3.8), encoded by EHHADH or ECI1 or ECI2. PMID 10407780, 7775433.
- (3E,5Z,8Z)-Tetradecatrienoyl Coenzyme A <=> Trans-2-Cis,Cis-4,8-Tetradecatrienoyl Coenzyme A in the mitochondria. RE3000M (EC 2.3.1.16), encoded by ECH1. PMID 10407780, 7775433.
- H+ + NADPH + Trans-2-Cis,Cis-4,8-Tetradecatrienoyl Coenzyme A <=> NADP+ + Trans-3-Cis-8-Tetradecadienoyl Coenzyme A in the mitochondria. 2,4-Dienoyl Coenzyme A Reductase (NADPH) (EC 1.3.1.34), encoded by DECR1. PMID 10407780, 7775433.
- Trans-2-Cis-8-Tetradecadienoyl Coenzyme A <=> Trans-3-Cis-8-Tetradecadienoyl Coenzyme A in the mitochondria. Dodecenoyl Coenzyme A Isomerase (EC 5.3.3.8), encoded by EHHADH or ECI1 or ECI2. PMID 10407780, 7775433.
- H2O + Trans-2-Cis-8-Tetradecadienoyl Coenzyme A <=> (3S)-3-Hydroxy-Cis-8-Tetradecenoyl Coenzyme A in the mitochondria. Enoyl Coenzyme A Hydratase (EC 4.2.1.17), encoded by HADHA or EHHADH or ECHS1 or HADHB. PMID 10407780, 7775433.
- NAD+ + (3S)-3-Hydroxy-Cis-8-Tetradecenoyl Coenzyme A <=> H+ + NADH + 3-Oxo-Cis-8-Tetradecenoyl Coenzyme A in the mitochondria. 3-Hydroxyacyl Coenzyme A Dehydrogenase (EC 1.1.1.35), encoded by HSD17B10 or EHHADH or HSD17B4 or HADH. PMID 10407780, 7775433.
- ATP + CoA + phytanic acid <=> AMP + PPi + 3(S)-Phytanoyl Coenzyme A in the peroxisome. Phytanate- Coenzyme A Ligase (EC 6.2.1.24), encoded by SLC27A2. PMID 11356164.
- AKG + O2 + 3(S)-Phytanoyl Coenzyme A => CO2 + succinate + 3(S)-2-Hydroxyphytanoyl Coenzyme A in the peroxisome. Phytanoyl Coenzyme A Dioxygenase (EC 1.14.11.18), encoded by PHYH. PMID 8954107.
- 3(S)-2-Hydroxyphytanoyl Coenzyme A <=> 2(S)-pristanal + formyl-CoA in the peroxisome. RE3072X (EC 1.2.1.3), encoded by HACL1. PMID 10468558.
- 2(S)-pristanal + H2O + NAD+ <=> 2 H+ + NADH + pristanic acid in the peroxisome. Long-Chain-Aldehyde Dehydrogenase (EC 1.2.1.48), no gene assigned. PMID 11356164, 9662422.
- ATP + CoA + pristanic acid <=> (2S)-pristanoyl-CoA + AMP + PPi in the peroxisome. Long-Chain-Fatty-Acid- Coenzyme A Ligase (EC 6.2.1.3), encoded by ACSL4 or ACSL3 or SLC27A2 or ACSL1 or ACSL6 or ACSL5. PMID 11060359, 11356164.
- ATP + CoA + pristanic acid => AMP + PPi + Pristanoyl Coenzyme A in the peroxisome. Fatty Acid Activation (C15), Peroxisomal, encoded by SLC27A2. PMID 11591435, 10198260.
- 3 CoA + 3 H2O + 3 NAD+ + 2 O2 + Pristanoyl Coenzyme A => acetyl-CoA + 5 H+ + 2 H2O2 + 3 NADH + 2 propanoyl-CoA + 4,8-Dimethylnonanoyl Coenzyme A in the peroxisome. Peroxisomal Lumped Long Chain Fatty Acid Oxidation (EC 3.1.4.17), encoded by ACAA1 and ACOX3 and EHHADH and HSD17B4. PMID 11591435, 12814641, 15599942, 1679347, 7487879, 8188243.
- L-carnitine + 4,8-Dimethylnonanoyl Coenzyme A <=> CoA + 4,8-dimethylnonanoylcarnitine in the peroxisome. Carnitine Dimethyl Nonanoyl Transferase, Revsible, Peroxisomal (EC 2.3.1.7), encoded by CROT or CRAT. PMID 15464416, 7829107.
- H2O + Pristanoyl Coenzyme A => CoA + H+ + pristanic acid in the peroxisome. Peroxisomal Acyl Coenzyme A Thioesterase, encoded by ACOT2. PMID 10944470. Closed in the default model.
- CoA + H2O + NAD+ + O2 + Pristanoyl Coenzyme A => 4,8,12-trimethyltridecanoyl-CoA + H+ + H2O2 + NADH + propanoyl-CoA in the peroxisome. Fatty Acid Beta Oxidation (C15Br->C13Br), Peroxisomal, encoded by ACAA1 and ACOX3 and EHHADH and HSD17B4. PMID 11591435.
- 4,8,12-trimethyltridecanoyl-CoA + CoA + H2O + NAD+ + O2 => acetyl-CoA + H+ + H2O2 + NADH + 2,6,10-Trimethyl Undecanoyl Coenzyme A in the peroxisome. Fatty Acid Beta Oxidation (C13Br->C11Br), Peroxisomal, encoded by ACAA1 and ACOX3 and EHHADH and HSD17B4. PMID 11591435.
- CoA + H2O + NAD+ + O2 + 2,6,10-Trimethyl Undecanoyl Coenzyme A => H+ + H2O2 + NADH + propanoyl-CoA + 4,8-Dimethylnonanoyl Coenzyme A in the peroxisome. Fatty Acid Beta Oxidation (C11Br->C9Br), Peroxisomal, encoded by ACAA1 and ACOX3 and EHHADH and HSD17B4. PMID 11591435.
- (6Z,9Z,12Z,15Z)-octadecatetraenoyl-CoA + H+ + malonyl-CoA => CO2 + CoA + 3-keto-eicosa-8,11,14,17-all-cis-tetraenoyl-CoA in the endoplasmic reticulum. RE3110R (EC 3.3.2.9), encoded by ELOVL5 or ELOVL1 or ELOVL6 or ELOVL2. PMID 10970790.
- H+ + NADPH + 3-keto-eicosa-8,11,14,17-all-cis-tetraenoyl-CoA <=> NADP+ + 3(S)-hydroxy-all-cis-8,11,14,17-eicosatetraenoyl-CoA in the endoplasmic reticulum. RE3112R (EC 3.1.3.59), encoded by ELOVL1. PMID 10970790.
- 3(S)-hydroxy-all-cis-8,11,14,17-eicosatetraenoyl-CoA <=> H2O + eicosa-(2E,8Z,11Z,14Z,17Z)-pentaenoyl-CoA in the endoplasmic reticulum. RE3113R, encoded by ELOVL1. PMID 10970790.
- H+ + NADPH + eicosa-(2E,8Z,11Z,14Z,17Z)-pentaenoyl-CoA <=> (8Z,11Z,14Z,17Z)-eicosatetraenoyl-CoA + NADP+ in the endoplasmic reticulum. RE3106R, encoded by ELOVL1. PMID 10970790.
- (8Z,11Z,14Z,17Z)-eicosatetraenoyl-CoA + H+ + malonyl-CoA => CO2 + CoA + 3-oxo-docosa-10,13,16,19-all-cis-tetraenoyl-CoA in the endoplasmic reticulum. RE3170R, encoded by ELOVL5 or ELOVL1 or ELOVL6 or ELOVL2. PMID 10970790.
- H+ + NADPH + 3-oxo-docosa-10,13,16,19-all-cis-tetraenoyl-CoA <=> NADP+ + 3(S)-hydroxy-docosa-10,13,16,19-all-cis-tetraenoyl-CoA in the endoplasmic reticulum. RE3171R (EC 6.2.1.3), encoded by ELOVL1. PMID 10970790.
- 3(S)-hydroxy-docosa-10,13,16,19-all-cis-tetraenoyl-CoA <=> H2O + trans,cis,cis,cis,cis-2,10,13,16,19-docosapentaenoyl-CoA in the endoplasmic reticulum. RE3172R, encoded by ELOVL1. PMID 10970790.
- H+ + NADPH + trans,cis,cis,cis,cis-2,10,13,16,19-docosapentaenoyl-CoA <=> 10,13,16,19-docosatetraenoyl-CoA + NADP+ in the endoplasmic reticulum. RE3169R (EC 1.1.1.35), encoded by ELOVL1. PMID 10970790.
- 10,13,16,19-docosatetraenoyl-CoA + H+ + malonyl-CoA => CO2 + CoA + 3-oxo-tetracosa-12,15,18,21-all-cis-tetraenoyl-CoA in the endoplasmic reticulum. RE3174R, encoded by ELOVL5 or ELOVL1 or ELOVL6 or ELOVL2. PMID 10970790.
- H+ + NADPH + 3-oxo-tetracosa-12,15,18,21-all-cis-tetraenoyl-CoA <=> NADP+ + 3(S)-hydroxy-tetracosa-12,15,18,21-all-cis-tetraenoyl-CoA in the endoplasmic reticulum. RE3175R, encoded by ELOVL1. PMID 10970790.
- 3(S)-hydroxy-tetracosa-12,15,18,21-all-cis-tetraenoyl-CoA <=> H2O + trans,cis,cis,cis,cis-2,12,15,18,21-tetracosapentaenoyl-CoA in the endoplasmic reticulum. RE3176R, encoded by ELOVL1. PMID 10970790.
- H+ + NADPH + trans,cis,cis,cis,cis-2,12,15,18,21-tetracosapentaenoyl-CoA <=> 12,15,18,21-tetracosatetraenoyl-CoA + NADP+ in the endoplasmic reticulum. RE3173R, encoded by ELOVL1. PMID 10970790.